Ascorbate and aldarate metabolism in Salmonella enterica subsp enterica serovar Enteritidis str 22510 1
Subsystem of AGORA2 Salmonella enterica subsp enterica serovar Enteritidis str 22510 1, a genome-scale metabolic model of Salmonella enterica subsp enterica serovar Enteritidis str 22510 1, version 2.01. It holds 6 reactions and 4 genes.

1. L-ascorbate 6-phosphate lactonase, EC 3.1.1.-
   L-ascorbate-6-phosphate + H2O → 3-keto-L-gulonate-6-phosphate + H+  (cytosol)
   Genes: SEEE5101_RS38895
   MetaNetX MNXR68413

2. galactarate dehydratase, EC 4.2.1.42
   D-Galactarate → 5-Dehydro-4-deoxy-D-glucarate + H2O  (cytosol)
   Genes: SEEE5101_RS39705
   MetaNetX MNXR2498

3. 5-dehydro-4-deoxyglucarate aldolase, EC 4.1.2.20
   5-Dehydro-4-deoxy-D-glucarate → 2-Hydroxy-3-oxopropanoate + Pyruvate  (cytosol)
   Genes: SEEE5101_RS39700
   MetaNetX MNXR2674

4. 2-dehydro-3-deoxyglucarate aldolase (EC 4.1.2.20)
   2-Hydroxy-3-oxopropanoate + Pyruvate ⇌ 2-Dehydro-3-deoxy-D-glucarate  (cytosol)
   Genes: SEEE5101_RS39700
   MetaNetX MNXR6097

5. glucarate dehydratase, EC 4.2.1.40
   D-glucarate(2-) → 5-Dehydro-4-deoxy-D-glucarate + H2O  (cytosol)
   Genes: SEEE5101_RS44585
   MetaNetX MNXR2675

6. D-glucarate hydro-lyase, EC 4.2.1.40
   D-glucarate(2-) → 2-Dehydro-3-deoxy-D-glucarate + H2O  (cytosol)
   Genes: SEEE5101_RS44585
   MetaNetX MNXR17798

Genes: SEEE5101_RS39700, SEEE5101_RS38895, SEEE5101_RS39705, SEEE5101_RS44585